Path2Models BMID000000141428: Fructose and mannose metabolism
Organism: Bordetella pertussis (strain Tohama I / ATCC BAA-589 / NCTC 13251)
9 reactions and 16 genes.
The model assigns no subsystems; reactions are grouped by the KEGG pathway of their KEGG reaction, so a group may be only a fragment of its pathway. Arrows are two-way because the pipeline did not curate directions.

1. D-fructose-1,6-bisphosphate D-glyceraldehyde-3-phosphate-lyase (glycerone-phosphate-forming), EC 4.1.2.13
   D-fructofuranose 1,6-bisphosphate(4-) <=> D-glyceraldehyde 3-phosphate + glycerone phosphate  (intracellular)
   Genes: BP1519 or MetaCyc_BP2662_MONOMER or MetaCyc_BP2774_MONOMER or MetaCyc_BP1186_MONOMER or MetaCyc_BP1519_MONOMER

2. D-glyceraldehyde-3-phosphate aldose-ketose-isomerase, EC 5.3.1.1
   glycerone phosphate <=> D-glyceraldehyde 3-phosphate  (intracellular)
   Genes: BP0801 or MetaCyc_BP0801_MONOMER

3. D-Fructose 1-phosphate D-glyceraldehyde-3-phosphate-lyase, EC 4.1.2.13
   D-glyceraldehyde + glycerone phosphate <=> D-fructofuranose 1-phosphate(2-)  (intracellular)
   Genes: BP1519 or MetaCyc_BP1519_MONOMER

4. D-Fructose-1,6-bisphosphate 1-phosphohydrolase, EC 3.1.3.11
   H2O + D-fructofuranose 1,6-bisphosphate(4-) <=> beta-D-fructofuranose 6-phosphate(2-) + phosphate  (intracellular)
   Genes: BP0868 or MetaCyc_BP0868_MONOMER

5. D-mannose-6-phosphate aldose-ketose-isomerase, EC 5.3.1.8
   beta-D-fructofuranose 6-phosphate(2-) <=> D-mannopyranose 6-phosphate(2-)  (intracellular)
   Genes: BP0894 or MetaCyc_BP0894_MONOMER

6. D-mannose 6-phosphate 1,6-phosphomutase, EC 5.4.2.8
   alpha-D-mannose 1-phosphate(2-) <=> D-mannopyranose 6-phosphate(2-)  (intracellular)
   Genes: BP1970 or BP3141 or MetaCyc_BP1075_MONOMER or MetaCyc_BP3141_MONOMER or MetaCyc_BP1970_MONOMER

7. ATP:D-fructose-6-phosphate 1-phosphotransferase, EC 2.7.1.11
   H(+) + D-fructofuranose 1,6-bisphosphate(4-) + ADP <=> ATP + beta-D-fructofuranose 6-phosphate(2-)  (intracellular)
   Genes: BP0868

8. diphosphate:D-fructose-6-phosphate 1-phosphotransferase, EC 2.7.1.90
   H(+) + D-fructofuranose 1,6-bisphosphate(4-) + phosphate <=> diphosphate(3-) + beta-D-fructofuranose 6-phosphate(2-)  (intracellular)
   Genes: BP0868

9. GTP:alpha-D-mannose-1-phosphate guanylyltransferase, EC 2.7.7.13
   H(+) + GTP + alpha-D-mannose 1-phosphate(2-) <=> diphosphate(3-) + GDP-alpha-D-mannose  (intracellular)